BIFADO (epalanques/MSBHH): Alanine and Aspartate and Glutamate
Organism: an organism or community that the file does not name
11 reactions and 11 genes.

1. Valine-pyruvate aminotransferase, EC 2.6.1.66
   L-Alanine_C3H7NO2 + 3-Methyl-2-oxobutanoate_C5H8O3 => L-Valine_C5H11NO2 + Pyruvate_C3H4O3  (cytosol)
   Genes: BIFADO_01153

2. L-alanine transaminase, EC 2.6.1.2
   2-Oxoglutarate_C5H6O5 + L-Alanine_C3H7NO2 <=> Pyruvate_C3H4O3 + L-Glutamate_C5H9NO4  (cytosol)
   Genes: BIFADO_01153

3. aspartate transaminase, EC 2.6.1.1
   2-Oxoglutarate_C5H6O5 + L-Aspartate_C4H7NO4 <=> Oxaloacetate_C4H4O5 + L-Glutamate_C5H9NO4  (cytosol)
   Genes: BIFADO_00411

4. glutamine synthetase, EC 6.3.1.2
   ATP_C10H16N5O13P3 + Ammonium_H3N + L-Glutamate_C5H9NO4 => ADP_C10H15N5O10P2 + H+ + Phosphate_H3O4P + L-Glutamine_C5H10N2O3  (cytosol)
   Genes: BIFADO_01969 and BIFADO_02238

5. asparagine synthase (glutamine-hydrolysing), EC 6.3.5.4
   ATP_C10H16N5O13P3 + H2O_H2O + L-Aspartate_C4H7NO4 + L-Glutamine_C5H10N2O3 => H+ + L-Asparagine_C4H8N2O3 + Diphosphate_H4O7P2 + AMP_C10H14N5O7P + L-Glutamate_C5H9NO4  (cytosol)
   Genes: BIFADO_02176

6. Glutamate Decarboxylase, EC 4.1.1.15
   H+ + L-Glutamate_C5H9NO4 => CO2_CO2 + 4-Aminobutanoate_C4H9NO2  (cytosol)
   Genes: BIFADO_01777

7. glutamate dehydrogenase (NADP), EC 1.4.1.4
   H2O_H2O + NADP+_C21H28N7O17P3 + L-Glutamate_C5H9NO4 <=> H+ + Ammonium_H3N + NADPH_C21H30N7O17P3 + 2-Oxoglutarate_C5H6O5  (cytosol)
   Genes: BIFADO_00163

8. glutamate synthase (NADPH), EC 1.4.1.13
   H+ + NADPH_C21H30N7O17P3 + 2-Oxoglutarate_C5H6O5 + L-Glutamine_C5H10N2O3 => NADP+_C21H28N7O17P3 + 2 L-Glutamate_C5H9NO4  (cytosol)
   Genes: BIFADO_01257 and BIFADO_01258

9. Glutamate synthase [NADH], EC 1.4.1.14
   NADH_C21H29N7O14P2 + 2-Oxoglutarate_C5H6O5 + L-Glutamine_C5H10N2O3 => NAD+_C21H27N7O14P2 + 2 L-Glutamate_C5H9NO4  (cytosol)
   Genes: BIFADO_01257 and BIFADO_01258

10. L-asparaginase, EC 3.5.1.1
   H2O_H2O + L-Asparagine_C4H8N2O3 => Ammonium_H3N + L-Aspartate_C4H7NO4  (cytosol)
   Genes: BIFADO_00220

11. aspartate racemase, EC 5.1.1.13
   L-Aspartate_C4H7NO4 <=> D-Aspartate_C4H7NO4  (cytosol)
   Genes: BIFADO_02186